Cardiolipin Biosynthesis CL(11:0/15:0/18:2(9Z,11Z)/i-19:0) (PW186097)

Organism: Homo sapiens
Category: Metabolic

Summary
Cardiolipin (CL) is an important component of the inner mitochondrial membrane where it constitutes about 20% of the total lipid composition. It is essential for the optimal function of numerous enzymes that are involved in mitochondrial energy metabolism (Wikipedia). Cardiolipin biosynthesis occurs mainly in the mitochondria, but there also exists an alternative synthesis route for CDP-diacylglycerol that takes place in the endoplasmic reticulum. This second route may supplement this pathway. All membrane-localized enzymes are coloured dark green in the image. First, dihydroxyacetone phosphate (or glycerone phosphate) from glycolysis is used by the cytosolic enzyme glycerol-3-phosphate dehydrogenase [NAD(+)] to synthesize sn-glycerol 3-phosphate. Second, the mitochondrial outer membrane enzyme glycerol-3-phosphate acyltransferase esterifies an acyl-group to the sn-1 position of sn-glycerol 3-phosphate to form 1-acyl-sn-glycerol 3-phosphate (lysophosphatidic acid or LPA). Third, the enzyme 1-acyl-sn-glycerol-3-phosphate acyltransferase converts LPA into phosphatidic acid (PA or 1,2-diacyl-sn-glycerol 3-phosphate) by esterifying an acyl-group to the sn-2 position of the glycerol backbone. PA is then transferred to the inner mitochondrial membrane to continue cardiolipin synthesis. Fourth, magnesium-dependent phosphatidate cytidylyltransferase catalyzes the conversion of PA into CDP-diacylglycerol. Fifth, CDP-diacylglycerol--glycerol-3-phosphate 3-phosphatidyltransferase synthesizes phosphatidylglycerophosphate (PGP). Sixth, phosphatidylglycerophosphatase and protein-tyrosine phosphatase dephosphorylates PGP to form phosphatidylglycerol (PG). Last, cardiolipin synthase catalyzes the synthesis of cardiolipin by transferring a phosphatidyl group from a second CDP-diacylglycerol to PG. It requires a divalent metal cation cofactor.

Reactions among these elements
1. Dihydroxyacetone phosphate + NADH => Glycerol 3-phosphate + NAD; catalyst: Glycerol-3-phosphate dehydrogenase [NAD(+)], cytoplasmic (GPD1)

Proteins
Glycerol-3-phosphate dehydrogenase [NAD(+)], cytoplasmic (GPD1, P21695); 1-Acyl-sn-glycerol-3-phosphate acyltransferase epsilon (AGPAT5, Q9NUQ2); Phosphatidate cytidylyltransferase 2 (CDS2, O95674); CDP-diacylglycerol--glycerol-3-phosphate 3-phosphatidyltransferase, mitochondrial (PGS1, Q32NB8); Phosphatidylglycerophosphatase and protein-tyrosine phosphatase 1 (PTPMT1, Q8WUK0); Cardiolipin synthase (CRLS1, Q9UJA2); Glycerol-3-phosphate acyltransferase

Genes in the diagram
GPAM

Metabolites
CDP-DG(18:2(9Z,11Z)/i-19:0); Coenzyme A; Cytidine monophosphate; Cytidine triphosphate; Dihydroxyacetone phosphate; Glycerol 3-phosphate; Hydrogen Ion; NAD; NADH; Pentadecanoyl-CoA; PG(16:0/16:0); Phosphate; Pyrophosphate; Undecanoyl-CoA; Water

References
PMID 16678169, PMID 21173190, PMID 22409430, PMID 16460752